Squalene and cholesterol synthesis in Bacteroides fragilis CL03T12C07
Subsystem of AGORA2 Bacteroides fragilis CL03T12C07, a genome-scale metabolic model of Bacteroides fragilis CL03T12C07, version 2.01. It holds 3 reactions and 8 genes.

- Farnesyl diphosphate ⇌ alpha-Farnesene + Diphosphate in the cytosol. (2E,6E)-farnesyl-diphosphate diphosphate-lyase(alpha-farnesene-forming), encoded by WP_005790873.1 or HMPREF1067_RS08655.
- Isopentenyl diphosphate ⇌ Dimethylallyl diphosphate in the cytosol. Isopentenyl-Diphosphate D-Isomerase (EC 5.3.3.2), encoded by HMPREF1067_RS00195 or HMPREF1067_RS08320.
- ATP + (R)-mevalonate → (R)-5-phosphonatomevalonate(3-) + ADP + proton in the cytosol. Mevalonate Kinase (ATP) Cytosol, encoded by WP_005789633.1 or HMPREF1067_RS17770 or WP_005783746.1 or HMPREF1067_RS11355.

Genes: WP_005790873.1, HMPREF1067_RS08655, HMPREF1067_RS00195, HMPREF1067_RS08320, WP_005789633.1, HMPREF1067_RS17770, WP_005783746.1, HMPREF1067_RS11355